AGORA2 Clostridium innocuum 2959: Bile acid metabolism
Organism: Clostridium innocuum 2959
4 reactions and 1 gene.

- glycochenodeoxycholate + Water → chenodeoxycholate + Glycine + proton in the extracellular space. Glycochenodeoxycholate hydrolysis by bile salt hydrolase (EC 3.5.1.24), encoded by 999413.4.4635.peg.
- glycocholate + Water → Cholate + Glycine + proton in the extracellular space. Glycocholate hydrolysis by bile salt hydrolase (EC 3.5.1.24), encoded by 999413.4.4635.peg.
- Water + taurochenodeoxycholate → chenodeoxycholate + proton + Taurine in the extracellular space. Taurochenodeoxycholate hydrolysis by bile salt hydrolase (EC 3.5.1.24, EC 3.5.1.74), encoded by 999413.4.4635.peg.
- Water + taurocholate → Cholate + proton + Taurine in the extracellular space. Taurocholate hydrolysis by bile salt hydrolase (EC 3.5.1.24), encoded by 999413.4.4635.peg.